KBase model GCF_000010665.1: Amino sugar and nucleotide sugar metabolism
Organism: Solidesulfovibrio magneticus RS-1
9 reactions and 16 genes.
The model file names no subsystems; reactions are grouped by the subsystem or pathway that their identifiers have in BiGG, VMH, KEGG or MetaCyc, so a group may be only a fragment of its pathway.

1. phosphoenolpyruvate:N-acetyl-D-mannosamine C-(1-carboxyvinyl)transferase (phosphate-hydrolysing, 2-carboxy-2-oxoethyl-forming) (rxn01316_c0), EC 2.5.1.56, 4.1.3.19
   H2O + Phosphoenolpyruvate + N-Acetyl-D-mannosamine => Phosphate + Neu5Ac  (cytosol)
   Genes: DMR_RS11755 and DMR_RS19035 and DMR_RS06240

2. CTP:N-acetylneuraminate cytidylyltransferase (rxn00827_c0), EC 2.7.7.43
   CTP + Neu5Ac => PPi + H+ + CMP-N-acetylneuraminate  (cytosol)
   Genes: DMR_RS11740

3. UDP-N-acetylmuramate:NADP+ oxidoreductase (rxn02285_c0), EC 1.1.1.158, 1.3.1.98
   NADP + UDP-MurNAc <=> NADPH + H+ + UDP-N-acetylglucosamine enolpyruvate  (cytosol)
   Genes: DMR_RS00890 and DMR_RS15650

4. Phosphoenolpyruvate:UDP-N-acetyl-D-glucosamine 1-carboxyvinyl-transferase (rxn00461_c0), EC 2.5.1.7
   UDP-N-acetylglucosamine + Phosphoenolpyruvate <=> Phosphate + UDP-N-acetylglucosamine enolpyruvate  (cytosol)
   Genes: DMR_RS08940

5. chitobiose N-acetylglucosaminohydrolase (rxn00016_c0), EC 3.2.1.52
   H2O + Chitobiose => 2 N-Acetyl-D-glucosamine  (cytosol)
   Genes: DMR_RS02330 and DMR_RS12240

6. Acetyl-CoA:D-glucosamine-1-phosphate N-acetyltransferase (rxn03638_c0), EC 2.3.1.157
   Acetyl-CoA + D-Glucosamine1-phosphate => CoA + H+ + N-Acetyl-D-glucosamine1-phosphate  (cytosol)
   Genes: DMR_RS02250

7. UTP:N-acetyl-alpha-D-glucosamine-1-phosphate uridylyltransferase (rxn00293_c0), EC 2.7.7.23
   UTP + N-Acetyl-D-glucosamine1-phosphate <=> PPi + UDP-N-acetylglucosamine  (cytosol)
   Genes: DMR_RS02250

8. UDP-N-acetyl-D-glucosamine 4-epimerase (rxn00295_c0), EC 5.1.3.2, 5.1.3.7
   UDP-N-acetylglucosamine <=> UDP-N-acetyl-D-galactosamine  (cytosol)
   Genes: DMR_RS05990 and DMR_RS00055 and DMR_RS22015 and DMR_RS18985

9. D-Glucosamine 1-phosphate 1,6-phosphomutase (rxn01485_c0), EC 5.4.2.10
   D-Glucosamine1-phosphate <=> D-Glucosamine phosphate  (cytosol)
   Genes: DMR_RS12280 and DMR_RS12980

Genes: DMR_RS11740, DMR_RS05990, DMR_RS00055, DMR_RS22015, DMR_RS18985, DMR_RS11755, DMR_RS19035, DMR_RS06240, DMR_RS00890, DMR_RS15650, DMR_RS08940, DMR_RS02330, DMR_RS12240, DMR_RS02250, DMR_RS12280, DMR_RS12980